# Glycolysis / Gluconeogenesis - Dokdonia sp. Dokd-P16
KEGG pathway dod00010
Organism: Dokdonia sp. Dokd-P16 (Prokaryotes > Bacteria > Bacteroidota > Dokdonia)
Derived from the reference map by orthology, which does not show that the pathway is active here.
Class: Metabolism > Carbohydrate metabolism

Glycolysis (Embden-Meyerhof pathway), glucose => pyruvate (module M00001, complete in this genome)
Step 1: alpha-D-Glucose => alpha-D-Glucose 6-phosphate. Polyphosphate + alpha-D-Glucose <=> Polyphosphate + alpha-D-Glucose 6-phosphate (R02189, EC 2.7.1.63). Catalysed by polyphosphate glucokinase: DCS32_14995.
Step 2: alpha-D-Glucose 6-phosphate <=> D-Fructose 6-phosphate (R13199, EC 5.3.1.9). Catalysed by glucose-6-phosphate isomerase: DCS32_07635.
Step 3: D-Fructose 6-phosphate => D-Fructose 1,6-bisphosphate. ATP + D-Fructose 6-phosphate <=> ADP + D-Fructose 1,6-bisphosphate (R00756, EC 2.7.1.11). Catalysed by 6-phosphofructokinase 1: pfkA (DCS32_13120).
Step 4: D-Fructose 1,6-bisphosphate <=> Glycerone phosphate + D-Glyceraldehyde 3-phosphate (R01068, EC 4.1.2.13). Catalysed by fructose-bisphosphate aldolase, class II: DCS32_09650.
Step 5: Glycerone phosphate <=> D-Glyceraldehyde 3-phosphate. D-Glyceraldehyde 3-phosphate <=> Glycerone phosphate (R01015, EC 5.3.1.1). Catalysed by triosephosphate isomerase (TIM): DCS32_01360.
Step 6: D-Glyceraldehyde 3-phosphate <=> 3-Phospho-D-glyceroyl phosphate. D-Glyceraldehyde 3-phosphate + Orthophosphate + NAD+ <=> 3-Phospho-D-glyceroyl phosphate + NADH + H+ (R01061, EC 1.2.1.12). Catalysed by glyceraldehyde 3-phosphate dehydrogenase (phosphorylating): DCS32_11310, gap (DCS32_02975), gap (DCS32_13125).
Step 7: 3-Phospho-D-glyceroyl phosphate <=> 3-Phospho-D-glycerate. ATP + 3-Phospho-D-glycerate <=> ADP + 3-Phospho-D-glyceroyl phosphate (R01512, EC 2.7.2.3). Catalysed by phosphoglycerate kinase: pgk (DCS32_06090).
Step 8: 3-Phospho-D-glycerate <=> 2-Phospho-D-glycerate. 2-Phospho-D-glycerate <=> 3-Phospho-D-glycerate (R01518, EC 5.4.2.11, 5.4.2.12). Catalysed by 2,3-bisphosphoglycerate-dependent phosphoglycerate mutase: DCS32_11135; 2,3-bisphosphoglycerate-independent phosphoglycerate mutase: DCS32_08435.
Step 9: 2-Phospho-D-glycerate <=> Phosphoenolpyruvate. 2-Phospho-D-glycerate <=> Phosphoenolpyruvate + H2O (R00658, EC 4.2.1.11). Catalysed by enolase 1/2/3: DCS32_02535.
Step 10: Phosphoenolpyruvate => Pyruvate. ATP + Pyruvate <=> ADP + Phosphoenolpyruvate (R00200, EC 2.7.1.40). Catalysed by pyruvate kinase: pyk (DCS32_06490).

Gluconeogenesis, oxaloacetate => fructose-6P (module M00003, complete in this genome)
Step 1: Oxaloacetate => Phosphoenolpyruvate. ATP + Oxaloacetate <=> ADP + Phosphoenolpyruvate + CO2 (R00341, EC 4.1.1.49). Catalysed by phosphoenolpyruvate carboxykinase (ATP): pckA (DCS32_05060).
Step 2: Phosphoenolpyruvate <=> 2-Phospho-D-glycerate. Reaction R00658 (DCS32_02535), as in step 9 of module M00001.
Step 3: 2-Phospho-D-glycerate <=> 3-Phospho-D-glycerate. Reaction R01518 (DCS32_11135, DCS32_08435), as in step 8 of module M00001.
Step 4: 3-Phospho-D-glycerate <=> 3-Phospho-D-glyceroyl phosphate. Reaction R01512 (pgk), as in step 7 of module M00001.
Step 5: 3-Phospho-D-glyceroyl phosphate <=> D-Glyceraldehyde 3-phosphate. Reaction R01061 (DCS32_11310, gap), as in step 6 of module M00001.
Step 6: D-Glyceraldehyde 3-phosphate <=> Glycerone phosphate. Reaction R01015 (DCS32_01360), as in step 5 of module M00001.
Step 7: Glycerone phosphate + D-Glyceraldehyde 3-phosphate <=> D-Fructose 1,6-bisphosphate. Reaction R01068 (DCS32_09650), as in step 4 of module M00001.
Step 8: D-Fructose 1,6-bisphosphate => D-Fructose 6-phosphate. D-Fructose 1,6-bisphosphate + H2O <=> D-Fructose 6-phosphate + Orthophosphate (R00762, EC 3.1.3.11). Catalysed by fructose-1,6-bisphosphatase I: DCS32_07150.

Pyruvate oxidation, pyruvate => acetyl-CoA (module M00307, complete in this genome)
Step 1: Pyruvate + Thiamin diphosphate => 2-(alpha-Hydroxyethyl)thiamine diphosphate. Pyruvate + Thiamin diphosphate <=> 2-(alpha-Hydroxyethyl)thiamine diphosphate + CO2 (R00014, EC 1.2.4.1). Catalysed by pyruvate dehydrogenase E1 component subunit alpha: pdhA (DCS32_09195); pyruvate dehydrogenase E1 component subunit beta: DCS32_08165.
Step 2: 2-(alpha-Hydroxyethyl)thiamine diphosphate + Enzyme N6-(lipoyl)lysine <=> [Dihydrolipoyllysine-residue acetyltransferase] S-acetyldihydrolipoyllysine + Thiamin diphosphate (R03270, EC 1.2.4.1). Catalysed by pyruvate dehydrogenase E1 component subunit alpha: pdhA; pyruvate dehydrogenase E1 component subunit beta: DCS32_08165.
Step 3: [Dihydrolipoyllysine-residue acetyltransferase] S-acetyldihydrolipoyllysine <=> Acetyl-CoA + Enzyme N6-(dihydrolipoyl)lysine. Acetyl-CoA + Enzyme N6-(dihydrolipoyl)lysine <=> CoA + [Dihydrolipoyllysine-residue acetyltransferase] S-acetyldihydrolipoyllysine (R02569, EC 2.3.1.12). Catalysed by pyruvate dehydrogenase E2 component (dihydrolipoyllysine-residue acetyltransferase): DCS32_09200.
Alternative to steps 1-3: Pyruvate => Acetyl-CoA. Pyruvate + CoA + NAD+ <=> Acetyl-CoA + CO2 + NADH + H+ (R00209, EC 1.2.1.104). Catalysed by pyruvate dehydrogenase E1 component subunit alpha: pdhA; pyruvate dehydrogenase E1 component subunit beta: DCS32_08165; dihydrolipoyl dehydrogenase: lpdA (DCS32_10765), lpdA (DCS32_12455); pyruvate dehydrogenase E2 component (dihydrolipoyllysine-residue acetyltransferase): DCS32_09200.
Step 4: Enzyme N6-(dihydrolipoyl)lysine <=> Enzyme N6-(lipoyl)lysine. Enzyme N6-(dihydrolipoyl)lysine + NAD+ <=> Enzyme N6-(lipoyl)lysine + NADH + H+ (R07618, EC 1.8.1.4). Catalysed by dihydrolipoyl dehydrogenase: lpdA.

Further reactions
alpha-D-Glucose <=> beta-D-Glucose (R01602, EC 5.1.3.3). Catalysed by aldose 1-epimerase: DCS32_08920, DCS32_10645.
beta-D-Glucose => beta-D-Glucose 6-phosphate. Polyphosphate + beta-D-Glucose <=> Polyphosphate + beta-D-Glucose 6-phosphate (R02187, EC 2.7.1.63). Catalysed by polyphosphate glucokinase: DCS32_14995.
alpha-D-Glucose 6-phosphate <=> beta-D-Glucose 6-phosphate (R02739, EC 5.3.1.9). Catalysed by glucose-6-phosphate isomerase: DCS32_07635.
alpha-D-Glucose 6-phosphate <=> beta-D-Fructose 6-phosphate (R02740, EC 5.3.1.9). Catalysed by glucose-6-phosphate isomerase: DCS32_07635.
Pyruvate <=> Phosphoenolpyruvate. ATP + Pyruvate + H2O <=> AMP + Phosphoenolpyruvate + Orthophosphate (R00199, EC 2.7.9.2). Catalysed by pyruvate, water dikinase: DCS32_13230.
Acetate => Acetyl-CoA. ATP + Acetate + CoA <=> AMP + Diphosphate + Acetyl-CoA (R00235, EC 6.2.1.1). Catalysed by acetyl-CoA synthetase: acs (DCS32_07495), acs (DCS32_07510).
Acetaldehyde <=> Acetate. Acetaldehyde + NAD+ + H2O <=> Acetate + NADH + H+ (R00710, EC 1.2.1.3). Catalysed by aldehyde dehydrogenase (NAD+): DCS32_10435.
Ethanol <=> Acetaldehyde. Ethanol + NADP+ <=> Acetaldehyde + NADPH + H+ (R00746, EC 1.1.1.2). Catalysed by alcohol dehydrogenase (NADP+): DCS32_13755.
D-Glucose 1-phosphate <=> alpha-D-Glucose 6-phosphate (R00959, EC 5.4.2.2). Catalysed by phosphoglucomutase: DCS32_12120.

Modules complete in this genome
Glycolysis, core module involving three-carbon compounds (M00002)
Gluconeogenesis, oxaloacetate => fructose-6P (M00003)
Glycolysis (Embden-Meyerhof pathway), glucose => pyruvate (M00001)
Pyruvate oxidation, pyruvate => acetyl-CoA (M00307)
